Cardiolipin Biosynthesis CL(10:0/a-13:0/a-13:0/21:0) (SMP0179347)

Organism: Homo sapiens
Category: Metabolic

Summary
Cardiolipin (CL) is an important component of the inner mitochondrial membrane where it constitutes about 20% of the total lipid composition. It is essential for the optimal function of numerous enzymes that are involved in mitochondrial energy metabolism (Wikipedia). Cardiolipin biosynthesis occurs mainly in the mitochondria, but there also exists an alternative synthesis route for CDP-diacylglycerol that takes place in the endoplasmic reticulum. This second route may supplement this pathway. All membrane-localized enzymes are coloured dark green in the image. First, dihydroxyacetone phosphate (or glycerone phosphate) from glycolysis is used by the cytosolic enzyme glycerol-3-phosphate dehydrogenase [NAD(+)] to synthesize sn-glycerol 3-phosphate. Second, the mitochondrial outer membrane enzyme glycerol-3-phosphate acyltransferase esterifies an acyl-group to the sn-1 position of sn-glycerol 3-phosphate to form 1-acyl-sn-glycerol 3-phosphate (lysophosphatidic acid or LPA). Third, the enzyme 1-acyl-sn-glycerol-3-phosphate acyltransferase converts LPA into phosphatidic acid (PA or 1,2-diacyl-sn-glycerol 3-phosphate) by esterifying an acyl-group to the sn-2 position of the glycerol backbone. PA is then transferred to the inner mitochondrial membrane to continue cardiolipin synthesis. Fourth, magnesium-dependent phosphatidate cytidylyltransferase catalyzes the conversion of PA into CDP-diacylglycerol. Fifth, CDP-diacylglycerol--glycerol-3-phosphate 3-phosphatidyltransferase synthesizes phosphatidylglycerophosphate (PGP). Sixth, phosphatidylglycerophosphatase and protein-tyrosine phosphatase dephosphorylates PGP to form phosphatidylglycerol (PG). Last, cardiolipin synthase catalyzes the synthesis of cardiolipin by transferring a phosphatidyl group from a second CDP-diacylglycerol to PG. It requires a divalent metal cation cofactor.

Reactions among these elements
1. Dihydroxyacetone phosphate + NADH => Glycerol 3-phosphate + NAD; enzyme: Glycerol-3-phosphate dehydrogenase [NAD(+)], cytoplasmic (GPD1)
2. Decanoyl-CoA + Glycerol 3-phosphate => Coenzyme A + LysoPA(10:0/0:0); enzyme: Glycerol-3-phosphate acyltransferase (GPAM), glycerol-3-phosphate acyltransferase
3. LysoPA(10:0/0:0) + Anteisotridecanoyl-CoA => Coenzyme A + PA(10:0/a-13:0); enzyme: 1-Acyl-sn-glycerol-3-phosphate acyltransferase epsilon

Proteins
Glycerol-3-phosphate dehydrogenase [NAD(+)], cytoplasmic (GPD1, P21695); 1-Acyl-sn-glycerol-3-phosphate acyltransferase epsilon (AGPAT5, Q9NUQ2); Phosphatidate cytidylyltransferase 2 (CDS2, O95674); CDP-diacylglycerol--glycerol-3-phosphate 3-phosphatidyltransferase, mitochondrial (PGS1, Q32NB8); Phosphatidylglycerophosphatase and protein-tyrosine phosphatase 1 (PTPMT1, Q8WUK0); Cardiolipin synthase (CRLS1, Q9UJA2); Glycerol-3-phosphate acyltransferase

Genes in the diagram
GPAM

Metabolites
Anteisotridecanoyl-CoA; Coenzyme A; Cytidine monophosphate; Cytidine triphosphate; Decanoyl-CoA; Dihydroxyacetone phosphate; Glycerol 3-phosphate; Hydrogen Ion; LysoPA(10:0/0:0); NAD; NADH; PA(10:0/a-13:0); PG(16:0/16:0); Phosphate; Pyrophosphate; Water

References
PMID 16678169, PMID 21173190, PMID 22409430, PMID 18238778, PMID 24549054, PMID 7772607, PMID 14702039, PMID 17974005